A KEGG organism pathway
Organism: Helicobacter pylori oki422 (Prokaryotes > Bacteria > Campylobacterota > Helicobacter)
The steps and any description are KEGG's general ones. This genome's genes are matched to them by orthology.

Reaction sequence 1:
1) D-Fructose 6-phosphate => D-Glucosamine 6-phosphate. L-Glutamine + D-Fructose 6-phosphate <=> L-Glutamate + D-Glucosamine 6-phosphate (R00768, EC 2.6.1.16). Catalysed by glutamine---fructose-6-phosphate transaminase (isomerizing): HPOKI422_07790.
2) D-Glucosamine 6-phosphate => alpha-D-Glucosamine 1-phosphate. alpha-D-Glucosamine 1-phosphate <=> D-Glucosamine 6-phosphate (R02060, EC 5.4.2.10). Catalysed by phosphoglucosamine mutase: HPOKI422_00650.
3) alpha-D-Glucosamine 1-phosphate => N-Acetyl-alpha-D-glucosamine 1-phosphate. Acetyl-CoA + alpha-D-Glucosamine 1-phosphate <=> CoA + N-Acetyl-alpha-D-glucosamine 1-phosphate (R05332, EC 2.3.1.157). Catalysed by bifunctional UDP-N-acetylglucosamine pyrophosphorylase / glucosamine-1-phosphate N-acetyltransferase: glmU (HPOKI422_03605).
4) N-Acetyl-alpha-D-glucosamine 1-phosphate => UDP-N-acetyl-alpha-D-glucosamine. UTP + N-Acetyl-alpha-D-glucosamine 1-phosphate <=> Diphosphate + UDP-N-acetyl-alpha-D-glucosamine (R00416, EC 2.7.7.23). Catalysed by bifunctional UDP-N-acetylglucosamine pyrophosphorylase / glucosamine-1-phosphate N-acetyltransferase: glmU.
5) UDP-N-acetyl-alpha-D-glucosamine => UDP-N-acetyl-3-(1-carboxyvinyl)-D-glucosamine. Phosphoenolpyruvate + UDP-N-acetyl-alpha-D-glucosamine <=> UDP-N-acetyl-3-(1-carboxyvinyl)-D-glucosamine + Orthophosphate (R00660, EC 2.5.1.7). Catalysed by UDP-N-acetylglucosamine 1-carboxyvinyltransferase: HPOKI422_03775.
6) UDP-N-acetyl-3-(1-carboxyvinyl)-D-glucosamine => UDP-N-acetylmuramate. UDP-N-acetylmuramate + NAD+ <=> UDP-N-acetyl-3-(1-carboxyvinyl)-D-glucosamine + NADH + H+ (R03191, EC 1.3.1.98). Catalysed by UDP-N-acetylmuramate dehydrogenase: murB (HPOKI422_07175). Alternatively: UDP-N-acetylmuramate + NADP+ <=> UDP-N-acetyl-3-(1-carboxyvinyl)-D-glucosamine + NADPH + H+ (R03192, EC 1.3.1.98). Catalysed by UDP-N-acetylmuramate dehydrogenase: murB.

Reaction sequence 2:
1) UDP-N-acetyl-alpha-D-glucosamine => UDP-2-acetamido-2,6-dideoxy-beta-L-arabino-hexos-4-ulose. UDP-N-acetyl-alpha-D-glucosamine <=> UDP-2-acetamido-2,6-dideoxy-beta-L-arabino-hexos-4-ulose + H2O (R09697, EC 4.2.1.115). Catalysed by UDP-N-acetylglucosamine 4,6-dehydratase: HPOKI422_02800.
2) UDP-2-acetamido-2,6-dideoxy-beta-L-arabino-hexos-4-ulose => UDP-4-amino-4,6-dideoxy-N-acetyl-beta-L-altrosamine. UDP-4-amino-4,6-dideoxy-N-acetyl-beta-L-altrosamine + 2-Oxoglutarate <=> UDP-2-acetamido-2,6-dideoxy-beta-L-arabino-hexos-4-ulose + L-Glutamate (R09825, EC 2.6.1.92). Catalysed by UDP-4-amino-4,6-dideoxy-L-N-acetyl-beta-L-altrosamine transaminase: HPOKI422_05730.
3) UDP-4-amino-4,6-dideoxy-N-acetyl-beta-L-altrosamine => UDP-2,4-bis(acetamido)-2,4,6-trideoxy-beta-L-altropyranose. UDP-4-amino-4,6-dideoxy-N-acetyl-beta-L-altrosamine + Acetyl-CoA <=> UDP-2,4-bis(acetamido)-2,4,6-trideoxy-beta-L-altropyranose + CoA (R09842, EC 2.3.1.202). Catalysed by UDP-4-amino-4,6-dideoxy-N-acetyl-beta-L-altrosamine N-acetyltransferase: HPOKI422_01940.
4) UDP-2,4-bis(acetamido)-2,4,6-trideoxy-beta-L-altropyranose => 2,4-Bis(acetamido)-2,4,6-trideoxy-beta-L-altropyranose. UDP-2,4-bis(acetamido)-2,4,6-trideoxy-beta-L-altropyranose + H2O <=> 2,4-Bis(acetamido)-2,4,6-trideoxy-beta-L-altropyranose + UDP (R09834, EC 3.6.1.57). Catalysed by UDP-2,4-diacetamido-2,4,6-trideoxy-beta-L-altropyranose hydrolase: HPOKI422_01935.
5) 2,4-Bis(acetamido)-2,4,6-trideoxy-beta-L-altropyranose => Pseudaminic acid. 2,4-Bis(acetamido)-2,4,6-trideoxy-beta-L-altropyranose + Phosphoenolpyruvate + H2O <=> Pseudaminic acid + Orthophosphate (R09841, EC 2.5.1.97). Catalysed by pseudaminic acid synthase: HPOKI422_01195.
6) Pseudaminic acid => CMP-pseudaminic acid. Pseudaminic acid + CTP <=> CMP-pseudaminic acid + Diphosphate (R09843, EC 2.7.7.81). Catalysed by pseudaminic acid cytidylyltransferase: HPOKI422_01930.

Reaction sequence 3:
1) D-Ribulose 5-phosphate => D-Arabinose 5-phosphate. D-Arabinose 5-phosphate <=> D-Ribulose 5-phosphate (R01530, EC 5.3.1.13). Catalysed by arabinose-5-phosphate isomerase: HPOKI422_07225.
2) D-Arabinose 5-phosphate => 3-Deoxy-D-manno-octulosonate 8-phosphate. 3-Deoxy-D-manno-octulosonate 8-phosphate + Orthophosphate <=> Phosphoenolpyruvate + D-Arabinose 5-phosphate + H2O (R03254, EC 2.5.1.55). Catalysed by 2-dehydro-3-deoxyphosphooctonate aldolase (KDO 8-P synthase): HPOKI422_00015.
3) 3-Deoxy-D-manno-octulosonate 8-phosphate => 3-Deoxy-D-manno-octulosonate. 3-Deoxy-D-manno-octulosonate 8-phosphate + H2O <=> 3-Deoxy-D-manno-octulosonate + Orthophosphate (R03350, EC 3.1.3.45). Catalysed by 3-deoxy-D-manno-octulosonate 8-phosphate phosphatase (KDO 8-P phosphatase): HPOKI422_08100.
4) 3-Deoxy-D-manno-octulosonate => CMP-3-deoxy-D-manno-octulosonate. CTP + 3-Deoxy-D-manno-octulosonate <=> Diphosphate + CMP-3-deoxy-D-manno-octulosonate (R03351, EC 2.7.7.38). Catalysed by 3-deoxy-manno-octulosonate cytidylyltransferase (CMP-KDO synthetase): HPOKI422_01455.

Reaction sequence 4 (genes listed for only part of it):
1) Sedoheptulose 7-phosphate <=> D-glycero-beta-D-manno-Heptose 7-phosphate (R05645, EC 5.3.1.28). Catalysed by D-sedoheptulose 7-phosphate isomerase: HPOKI422_02730.
2) D-glycero-beta-D-manno-Heptose 7-phosphate => D-glycero-beta-D-manno-Heptose 1,7-bisphosphate. Reaction R05646. No gene is listed for this step.
3) D-glycero-beta-D-manno-Heptose 1,7-bisphosphate => D-glycero-beta-D-manno-Heptose 1-phosphate. D-glycero-beta-D-manno-Heptose 1,7-bisphosphate + H2O <=> D-glycero-beta-D-manno-Heptose 1-phosphate + Orthophosphate (R05647, EC 3.1.3.82). Catalysed by D-glycero-D-manno-heptose 1,7-bisphosphate phosphatase: HPOKI422_02715.
4) D-glycero-beta-D-manno-Heptose 1-phosphate => ADP-D-glycero-beta-D-manno-heptose. Reaction R05644. No gene is listed for this step.
5) ADP-D-glycero-beta-D-manno-heptose <=> ADP-L-glycero-beta-D-manno-heptose (R05176, EC 5.1.3.20). Catalysed by ADP-L-glycero-D-manno-heptose 6-epimerase: HPOKI422_02720.

Reaction sequence 5:
1) alpha-D-Glucose => alpha-D-Glucose 6-phosphate. ATP + alpha-D-Glucose <=> ADP + alpha-D-Glucose 6-phosphate (R01786, EC 2.7.1.2). Catalysed by glucokinase: HPOKI422_05815.
2) alpha-D-Glucose 6-phosphate => D-Glucose 1-phosphate. D-Glucose 1-phosphate <=> alpha-D-Glucose 6-phosphate (R00959, EC 5.4.2.2). Catalysed by phosphomannomutase / phosphoglucomutase: HPOKI422_06795.
3) D-Glucose 1-phosphate => UDP-glucose. UTP + D-Glucose 1-phosphate <=> Diphosphate + UDP-glucose (R00289, EC 2.7.7.9). Catalysed by UTP--glucose-1-phosphate uridylyltransferase: HPOKI422_03785.

Reaction sequence 6:
1) GDP-mannose => GDP-4-dehydro-6-deoxy-D-mannose. GDP-mannose <=> GDP-4-dehydro-6-deoxy-D-mannose + H2O (R00888, EC 4.2.1.47). Catalysed by GDPmannose 4,6-dehydratase: HPOKI422_00250.
2) GDP-4-dehydro-6-deoxy-D-mannose => GDP-L-fucose. GDP-L-fucose + NADP+ <=> GDP-4-dehydro-6-deoxy-D-mannose + NADPH + H+ (R05692, EC 1.1.1.271). Catalysed by GDP-L-fucose synthase: HPOKI422_00255.

Reaction sequence 7 (genes listed for only part of it):
1) D-Fructose 6-phosphate <=> D-Mannose 6-phosphate. Reaction R00772. No gene is listed for this step.
2) D-Mannose 6-phosphate <=> D-Mannose 1-phosphate (R01818, EC 5.4.2.8). Catalysed by phosphomannomutase / phosphoglucomutase: HPOKI422_06795.
3) D-Mannose 1-phosphate => GDP-mannose. GTP + D-Mannose 1-phosphate <=> Diphosphate + GDP-mannose (R00885, EC 2.7.7.13). Catalysed by mannose-1-phosphate guanylyltransferase: HPOKI422_00245.
4) GDP-mannose => GDP-4-dehydro-6-deoxy-D-mannose. Reaction R00888 (HPOKI422_00250), as in step 1 of reaction sequence 6.
5) GDP-4-dehydro-6-deoxy-D-mannose => GDP-4-amino-4,6-dideoxy-alpha-D-mannose. Reaction R10460. No gene is listed for this step.

Reaction sequence 8 (genes listed for only part of it):
1) Sedoheptulose 7-phosphate <=> D-glycero-alpha-D-manno-Heptose 7-phosphate (R09769, EC 5.3.1.28). Catalysed by D-sedoheptulose 7-phosphate isomerase: HPOKI422_02730.
2) D-glycero-alpha-D-manno-Heptose 7-phosphate => D-glycero-alpha-D-manno-Heptose 1,7-bisphosphate. Reaction R09770. No gene is listed for this step.
3) D-glycero-alpha-D-manno-Heptose 1,7-bisphosphate => D-glycero-alpha-D-manno-Heptose 1-phosphate. D-glycero-alpha-D-manno-Heptose 1,7-bisphosphate + H2O <=> D-glycero-alpha-D-manno-Heptose 1-phosphate + Orthophosphate (R09771, EC 3.1.3.83). Catalysed by D-glycero-D-manno-heptose 1,7-bisphosphate phosphatase: HPOKI422_02715.
4) D-glycero-alpha-D-manno-Heptose 1-phosphate => GDP-D-glycero-alpha-D-manno-heptose. Reaction R09772. No gene is listed for this step.

Further reactions:
- UDP-N-acetyl-2-amino-2-deoxy-D-glucuronate => UDP-2-acetamido-2-deoxy-alpha-D-ribo-hex-3-uluronate. UDP-N-acetyl-2-amino-2-deoxy-D-glucuronate + NAD+ <=> UDP-2-acetamido-2-deoxy-alpha-D-ribo-hex-3-uluronate + NADH + H+ (R10140, EC 1.1.1.335). Catalysed by UDP-N-acetyl-2-amino-2-deoxyglucuronate dehydrogenase: HPOKI422_03630.
- UDP-glucose <=> UDP-alpha-D-galactose (R00291, EC 5.1.3.2). Catalysed by UDP-glucose 4-epimerase: HPOKI422_05760.
- alpha-D-Glucose 6-phosphate <=> D-Fructose 6-phosphate (R13199, EC 5.3.1.9). Catalysed by glucose-6-phosphate isomerase: HPOKI422_06175.

Name of this pathway: Biosynthesis of nucleotide sugars - Helicobacter pylori oki422
KEGG pathway hpyf01250
Class: Pathway map

Modules complete in this genome:
- CMP-KDO biosynthesis, ribulose-5P => CMP-KDO (M00063)
- ADP-LDmanHep biosynthesis, sedoheptulose-7P => ADP-LDmanHep (M00064)
- UDP-Glc biosynthesis, Glc => UDP-Glc (M00549)
- UDP-GlcNAc biosynthesis, prokaryotes, Fru-6P => UDP-GlcNAc (M00909)
- UDP-MurNAc biosynthesis, Fru-6P => UDP-MurNAc (M00995)
- GDP-L-Fuc biosynthesis, GDP-Man => GDP-L-Fuc (M01016)
- CMP-Pse5Ac7Ac biosynthesis, UDP-GlcNAc => CMP-Pse5Ac7Ac (M01007)
